S65_minglc_871_04-11-2021 (andreas-wagner-uzh/community-assembly-2022): Butanoate metabolism
Organism: an organism or community that the file does not name
4 reactions.
The model file names no subsystems; reactions are grouped by the subsystem or pathway that their identifiers have in BiGG, VMH, KEGG or MetaCyc, so a group may be only a fragment of its pathway.

1. 4-Hydroxybutanoate:NAD+ oxidoreductase
   NAD + ghb <=> NADH + H+ + 4-Oxobutanoate  (cytosol)

2. (R)-Malate hydro-lyase
   mal-D <=> H2O + Maleate  (cytosol)

3. rxn02528
   NADPH + H+ + btal <=> NADP + n-Butanol  (cytosol)

4. (S,S)-Butane-2,3-diol:NAD+ oxidoreductase
   NAD + (S,S)-2,3-Butanediol <=> NADH + H+ + ACTN  (cytosol)